Nucleotide Salvage Pathway in an organism or community that the file does not name
Subsystem of bg11-EX_photon_e:706.676-11_a_sunrise_30Context_Model (extrevaro/e-merlin), a genome-scale metabolic model of an organism or community that the file does not name. It holds 33 reactions and 27 genes.
The model file names no subsystems; reactions are grouped by the subsystem or pathway that their identifiers have in BiGG, VMH, KEGG or MetaCyc, so a group may be only a fragment of its pathway.

1. Adenylate cyclase, EC 4.6.1.1
   ATP C10H12N5O13P3 → Diphosphate + CAMP C10H11N5O6P  (cytosol)
   Genes: SGL_RS03900 or SGL_RS08340 or SGL_RS08610

2. ADPribose diphosphatase, EC 3.6.1.13
   H2O + ADPribose C15H21N5O14P2 → Alpha-D-Ribose 5-phosphate + 2 H+ + AMP C10H12N5O7P  (cytosol)
   Genes: SGL_RS02230 or SGL_RS05525

3. Deoxyadenylate kinase, EC 2.7.4.11, 2.7.4.13, 2.7.4.3
   ATP C10H12N5O13P3 + DAMP C10H12N5O6P ⇌ ADP C10H12N5O10P2 + DADP C10H12N5O9P2  (cytosol)
   Genes: SGL_RS02195 or SGL_RS05755

4. Nucleoside-diphosphate kinase (ATP:dADP), EC 2.7.4.6
   ATP C10H12N5O13P3 + DADP C10H12N5O9P2 ⇌ ADP C10H12N5O10P2 + DATP C10H12N5O12P3  (cytosol)
   Genes: SGL_RS12365

5. Adenylate kinase, EC 2.7.4.3
   ATP C10H12N5O13P3 + AMP C10H12N5O7P ⇌ 2 ADP C10H12N5O10P2  (cytosol)
   Genes: SGL_RS02195 or SGL_RS05755

6. Cytosine deaminase, EC 3.5.4.1
   H2O + H+ + Cytosine → Ammonium + Uracil  (cytosol)
   Genes: SGL_RS06770

7. Uracil phosphoribosyltransferase, EC 2.4.2.9
   5-Phospho-alpha-D-ribose 1-diphosphate + Uracil → Diphosphate + UMP C9H11N2O9P  (cytosol)
   Genes: SGL_RS02850 or SGL_RS14540

8. UMP kinase, EC 2.7.4.14, 2.7.4.22, 2.7.4.4
   ATP C10H12N5O13P3 + UMP C9H11N2O9P ⇌ ADP C10H12N5O10P2 + UDP C9H11N2O12P2  (cytosol)
   Genes: SGL_RS10105 or SGL_RS12175

9. Pyruvate kinase(2), EC 2.7.1.40
   H+ + Phosphoenolpyruvate + UDP C9H11N2O12P2 → Pyruvate + UTP C9H11N2O15P3  (cytosol)
   Genes: SGL_RS07035 or SGL_RS15640

10. Nucleoside triphosphate pyrophosphorylase (utp), EC 3.6.1.8, 3.6.1.9
   H2O + UTP C9H11N2O15P3 → H+ + Diphosphate + UMP C9H11N2O9P  (cytosol)
   Genes: SGL_RS04290

11. Ribonucleoside-diphosphate reductase (UDP), EC 1.17.4.1
   UDP C9H11N2O12P2 + Reduced thioredoxin → H2O + DUDP C9H11N2O11P2 + Oxidized thioredoxin  (cytosol)
   Genes: SGL_RS04290

12. Uridylate kinase (dUMP), EC 2.7.4.13, 2.7.4.4, 2.7.4.9
   ATP C10H12N5O13P3 + DUMP C9H11N2O8P ⇌ ADP C10H12N5O10P2 + DUDP C9H11N2O11P2  (cytosol)
   Genes: SGL_RS12945

13. Guanylate cyclase, EC 4.6.1.1, 4.6.1.2
   GTP C10H12N5O14P3 → Diphosphate + 3',5'-Cyclic GMP  (cytosol)
   Genes: SGL_RS03900 or SGL_RS08340 or SGL_RS08610

14. Guanylate kinase (GMP:ATP), EC 2.7.4.8
   ATP C10H12N5O13P3 + GMP C10H12N5O8P ⇌ ADP C10H12N5O10P2 + GDP C10H12N5O11P2  (cytosol)
   Genes: SGL_RS02240

15. Nicotinate-nucleotide adenylyltransferase, EC 2.7.7.1, 2.7.7.18
   ATP C10H12N5O13P3 + H+ + Nicotinate D-ribonucleotide ⇌ Diphosphate + Deamino-NAD+  (cytosol)
   Genes: SGL_RS05460 or SGL_RS16030

16. Thymidine kinase (ATP:thymidine), EC 2.7.1.145, 2.7.1.21
   ATP C10H12N5O13P3 + Thymidine C10H14N2O5 → ADP C10H12N5O10P2 + H+ + DTMP C10H13N2O8P  (cytosol)
   Genes: SGL_RS12945

17. DTMP kinase, EC 2.7.4.12, 2.7.4.13, 2.7.4.9
   ATP C10H12N5O13P3 + DTMP C10H13N2O8P ⇌ ADP C10H12N5O10P2 + DTDP C10H13N2O11P2  (cytosol)
   Genes: SGL_RS12945

18. Nucleoside-diphosphate kinase (ATP:dTDP), EC 2.7.4.6
   ATP C10H12N5O13P3 + DTDP C10H13N2O11P2 ⇌ ADP C10H12N5O10P2 + DTTP C10H13N2O14P3  (cytosol)
   Genes: SGL_RS12365

19. Thymidylate synthase, EC 2.1.1.45
   5,10-Methylenetetrahydrofolate + DUMP C9H11N2O8P → 7,8-Dihydrofolate + DTMP C10H13N2O8P  (cytosol)
   Genes: SGL_RS04435

20. Pyruvate kinase(3), EC 2.7.1.40
   H+ + GDP C10H12N5O11P2 + Phosphoenolpyruvate → GTP C10H12N5O14P3 + Pyruvate  (cytosol)
   Genes: SGL_RS07035 or SGL_RS15640

21. Ribonucleoside-diphosphate reductase (GDP), EC 1.17.4.1
   GDP C10H12N5O11P2 + Reduced thioredoxin → H2O + DGDP C10H12N5O10P2 + Oxidized thioredoxin  (cytosol)
   Genes: SGL_RS10995 and SGL_RS18250

22. Nucleoside-diphosphate kinase (ATP:dGDP), EC 2.7.4.6
   ATP C10H12N5O13P3 + DGDP C10H12N5O10P2 ⇌ ADP C10H12N5O10P2 + DGTP C10H12N5O13P3  (cytosol)
   Genes: SGL_RS12365

23. Nucleoside triphosphate tripolyhydrolase, EC 3.1.5.1
   H2O + DGTP C10H12N5O13P3 → Inorganic triphosphate + Deoxyguanosine  (cytosol)
   Genes: SGL_RS14375

24. Ribonucleoside-diphosphate reductase (ADP), EC 1.17.4.1
   ADP C10H12N5O10P2 + Reduced thioredoxin → H2O + DADP C10H12N5O9P2 + Oxidized thioredoxin  (cytosol)
   Genes: SGL_RS10995 and SGL_RS18250

25. 5'-nucleotidase (AMP), EC 3.1.3.5
   H2O + AMP C10H12N5O7P → Phosphate + Adenosine  (cytosol)
   Genes: SGL_RS06530 or SGL_RS18120

26. Purine-nucleoside phosphorylase (Adenosine), EC 2.4.2.1
   Phosphate + Adenosine ⇌ Adenine + Alpha-D-Ribose 1-phosphate  (cytosol)

27. Adenine phosphoribosyltransferase, EC 2.4.2.7, 2.4.2.8
   Adenine + 5-Phospho-alpha-D-ribose 1-diphosphate → Diphosphate + AMP C10H12N5O7P  (cytosol)
   Genes: SGL_RS09235

28. Cytidylate kinase (CMP), EC 2.7.4.14, 2.7.4.25
   ATP C10H12N5O13P3 + CMP C9H12N3O8P ⇌ ADP C10H12N5O10P2 + CDP C9H12N3O11P2  (cytosol)
   Genes: SGL_RS10105

29. Pyruvate kinase(4), EC 2.7.1.40
   H+ + CDP C9H12N3O11P2 + Phosphoenolpyruvate → Pyruvate + CTP C9H12N3O14P3  (cytosol)
   Genes: SGL_RS07035 or SGL_RS15640

30. Nucleoside triphosphate pyrophosphorylase (ctp), EC 3.6.1.65, 3.6.1.8, 3.6.1.9
   H2O + CTP C9H12N3O14P3 → H+ + Diphosphate + CMP C9H12N3O8P  (cytosol)
   Genes: SGL_RS04290

31. 5'-nucleotidase (CMP), EC 3.1.3.5, 3.1.3.91
   H2O + CMP C9H12N3O8P → Phosphate + Cytidine  (cytosol)
   Genes: SGL_RS06530 or SGL_RS18120

32. Ribonucleoside-diphosphate reductase (CDP), EC 1.17.4.1
   CDP C9H12N3O11P2 + Reduced thioredoxin → H2O + DCDP C9H12N3O10P2 + Oxidized thioredoxin  (cytosol)
   Genes: SGL_RS10995 and SGL_RS18250

33. Nucleoside-diphosphate kinase (ATP:dCDP), EC 2.7.4.6
   ATP C10H12N5O13P3 + DCDP C9H12N3O10P2 ⇌ ADP C10H12N5O10P2 + DCTP C9H12N3O13P3  (cytosol)
   Genes: SGL_RS12365

Genes: SGL_RS03900, SGL_RS08340, SGL_RS08610, SGL_RS02230, SGL_RS05525, SGL_RS12945, SGL_RS02195, SGL_RS05755, SGL_RS09235, SGL_RS06770, SGL_RS10105, SGL_RS02240, SGL_RS05460, SGL_RS16030, SGL_RS12365, SGL_RS14375, SGL_RS04435, SGL_RS12175, SGL_RS07035, SGL_RS15640, SGL_RS10995, SGL_RS18250, SGL_RS04290, SGL_RS02850, SGL_RS14540, SGL_RS06530, SGL_RS18120